Lactobacillus ruminis strain WC1T17 (Tjmoutinho/Lactobacillus): Reactions with no subsystem (part 2 of 2)
Organism: Ligilactobacillus ruminis
291 reactions and 188 genes.

- 24 ATP + 24 D-Alanine + Myristoyllipoteichoic acid (n=24), linked, unsubstituted → 24 PPi + 24 AMP + 50 H+ + Myristoyllipoteichoic acid (n=24), linked, D-alanine substituted in the cytosol. myristoyl-lipoteichoic acid synthesis (n=24), unlinked, D-alanine substituted, encoded by 1623_._13_._peg_._762.
- ATP + 1,2-Diacyl-sn-glycerol ditetradec-7-enoyl ⇌ ADP + 1,2-ditetradec-7-enoyl-sn-glycerol 3-phosphate in the cytosol. diacylglycerol kinase (n-C14:1) (EC 2.7.1.107), encoded by 1623_._13_._peg_._332.
- CTP + 1,2-ditetradec-7-enoyl-sn-glycerol 3-phosphate ⇌ PPi + H+ + CDP-1,2-ditetradec-7-enoylglycerol in the cytosol. CDP-diacylglycerol synthetase (n-C14:1) (EC 2.7.7.41), encoded by 1623_._13_._peg_._958.
- L-Serine + CDP-1,2-ditetradec-7-enoylglycerol → CMP + 2 H+ + phosphatidylserine ditetradec-7-enoyl in the cytosol. Phosphatidylserine syntase (n-C14:1) (EC 2.7.8.8), encoded by 1623_._13_._peg_._1356.
- 2 H+ + phosphatidylserine ditetradec-7-enoyl ⇌ CO2 + phosphatidylethanolamine ditetradec-7-enoyl in the cytosol. Phosphatidylserine decarboxylase (n-C14:1) (EC 4.1.1.65), encoded by 1623_._13_._peg_._1357.
- H2S2O3 + O-Acetyl-L-serine + trdrd → Acetate + H+ + Sulfite + L-Cysteine + trdox in the cytosol. O3-acetyl-L-serine:thiosulfate 2-amino-2-carboxyethyltransferase (reducing, L-cysteine-forming) (EC 2.5.1.47, 2.5.1.49), encoded by 1623_._13_._peg_._257.
- CMP-N-acetylneuraminate + GD1a ⇌ CMP + H+ + GT1b in the cytosol. rxn03185 (EC 2.4.99.8), encoded by 1623_._13_._peg_._1233.
- NAD + (R)-Mandelate ⇌ NADH + H+ + Benzoylformate in the cytosol. rxn02687 (EC 1.1.1.379, 1.2.1.-), encoded by 1623_._13_._peg_._1320.
- ATP + Volemulose ⇌ ADP + Sedoheptulose 1-phosphate in the cytosol. ATP:sedoheptulose 1-phosphotransferase (EC 2.7.1.3), encoded by 1623_._13_._peg_._82.
- NADH + 2 H+ + Riboflavin ⇌ NAD + Reduced riboflavin in the cytosol. reduced-riboflavin:NAD+ oxidoreductase (EC 1.5.1.30, 1.5.1.41), encoded by 1623_._13_._peg_._1236.
- H+ + ALCTT → CO2 + ACTN in the cytosol. 2-Acetolactate carboxy-lyase (EC 4.1.1.5), encoded by 1623_._13_._peg_._1624.
- NAD + TTP ⇌ NADP + H+ + dTDP in the cytosol. NAD kinase (dTTP) (EC 2.7.1.23), encoded by 1623_._13_._peg_._1382.
- H2O + gly-pro-L → Glycine + L-Proline in the cytosol. methionyl aminopeptidase, encoded by 1623_._13_._peg_._564 or 1623_._13_._peg_._1240.
- L-Lactate + Ubiquinone-8 → Pyruvate + Ubiquinol-8 in the cytosol. lactate oxidation (EC 1.1.2.3), encoded by 1623_._13_._peg_._1318 or 1623_._13_._peg_._228.
- TPP + ALCTT ⇌ Pyruvate + 2-Hydroxyethyl-ThPP in the cytosol. 2-Acetolactate pyruvate-lyase (carboxylating) (EC 2.2.1.6), encoded by 1623_._13_._peg_._1623.
- ATP + 1,2-Diisopentadecanoyl-sn-glycerol ⇌ ADP + 1,2-diisopentadecanoyl-sn-glycerol 3-phosphate in the cytosol. isopentadecanoyl-Diacylglycerol kinase (EC 2.7.1.107), encoded by 1623_._13_._peg_._332.
- CTP + 1,2-diisopentadecanoyl-sn-glycerol 3-phosphate ⇌ PPi + H+ + CDP-1,2-diisopentadecanoylglycerol in the cytosol. isopentadecanoyl-phosphatidate cytidylyltransferase (EC 2.7.7.41), encoded by 1623_._13_._peg_._958.
- L-Serine + CDP-1,2-diisopentadecanoylglycerol → CMP + 2 H+ + Diisopentadecanoylphosphatidylserine in the cytosol. isopentadecanoyl-CDPdiacylglycerol-serine O-phosphatidyltransferase (EC 2.7.8.8), encoded by 1623_._13_._peg_._1356.
- 2 H+ + Diisopentadecanoylphosphatidylserine ⇌ CO2 + Diisopentadecanoylphosphatidylethanolamine in the cytosol. isopentadecanoyl-phosphatidylserine decarboxylase (EC 4.1.1.65), encoded by 1623_._13_._peg_._1357.
- H2O + H+ + Biuret ⇌ CO2 + NH3 + Urea in the cytosol. Biuret amidohydrolase (EC 3.5.1.84), encoded by 1623_._13_._peg_._1167 or 1623_._13_._peg_._756.
- ATP + 1,2-Diacyl-sn-glycerol dioctadec-11-enoyl ⇌ ADP + 1,2-dioctadec-11-enoyl-sn-glycerol 3-phosphate in the cytosol. diacylglycerol kinase (n-C18:1) (EC 2.7.1.107), encoded by 1623_._13_._peg_._332.
- CTP + 1,2-dioctadec-11-enoyl-sn-glycerol 3-phosphate ⇌ PPi + H+ + CDP-1,2-dioctadec-11-enoylglycerol in the cytosol. CDP-diacylglycerol synthetase (n-C18:1) (EC 2.7.7.41), encoded by 1623_._13_._peg_._958.
- L-Serine + CDP-1,2-dioctadec-11-enoylglycerol → CMP + 2 H+ + phosphatidylserine dioctadec-11-enoyl in the cytosol. Phosphatidylserine syntase (n-C18:1) (EC 2.7.8.8), encoded by 1623_._13_._peg_._1356.
- 2 H+ + phosphatidylserine dioctadec-11-enoyl ⇌ CO2 + phosphatidylethanolamine dioctadec-11-enoyl in the cytosol. Phosphatidylserine decarboxylase (n-C18:1) (EC 4.1.1.65), encoded by 1623_._13_._peg_._1357.
- ATP + 1,2-Diacyl-sn-glycerol dihexadecanoyl ⇌ ADP + 1,2-dihexadecanoyl-sn-glycerol 3-phosphate in the cytosol. diacylglycerol kinase (n-C16:0) (EC 2.7.1.107), encoded by 1623_._13_._peg_._332.
- CTP + 1,2-dihexadecanoyl-sn-glycerol 3-phosphate ⇌ PPi + H+ + CDP-1,2-dihexadecanoylglycerol in the cytosol. CDP-diacylglycerol synthetase (n-C16:0) (EC 2.7.7.41), encoded by 1623_._13_._peg_._958.
- L-Serine + CDP-1,2-dihexadecanoylglycerol → CMP + 2 H+ + phosphatidylserine dihexadecanoyl in the cytosol. Phosphatidylserine syntase (n-C16:0) (EC 2.7.8.8), encoded by 1623_._13_._peg_._1356.
- 2 H+ + phosphatidylserine dihexadecanoyl ⇌ CO2 + phosphatidylethanolamine dihexadecanoyl in the cytosol. Phosphatidylserine decarboxylase (n-C16:0) (EC 4.1.1.65), encoded by 1623_._13_._peg_._1357.
- 24 ATP + 24 D-Alanine + Isopentadecanoyllipoteichoic acid (n=24), linked, unsubstituted → 24 PPi + 24 AMP + 48 H+ + Isopentadecanoyllipoteichoic acid (n=24), linked, D-alanine substituted in the cytosol. isopentadecanoyl-lipoteichoic acid synthesis (n=24), unlinked, D-alanine substituted, encoded by 1623_._13_._peg_._762.
- NADH + H+ + 14-methyl-trans-pentadec-2-enoyl-ACP → NAD + 14-methyl-pentadecanoyl-ACP in the cytosol. 14-methyl-trans-pentadec-2-enoyl-ACP:NAD+ oxidoreductase (A-specific) (EC 1.3.1.0), encoded by 1623_._13_._peg_._1031.
- ATP + NH3 + Undecaprenyl-diphospho-N-acetylmuramoyl-(N-acetylglucosamine)-L-alanyl-D-glutamyl-L-lysyl-D-alanyl-D-alanine → ADP + Phosphate + H+ + Undecaprenyl-diphospho-N-acetylmuramoyl-(N-acetylglucosamine)-L-alanyl-D-glutaminyl-L-lysyl-D-alanyl-D-alanine in the cytosol. Undecaprenyl-diphospho-N-acetylmuramoyl-(N-acetylglucosamine)- (EC 6.3.1.2), encoded by 1623_._13_._peg_._404.
- NADH + H+ + 10-methyl-trans-undec-2-enoyl-ACP → NAD + 10-methyl-undecanoyl-ACP in the cytosol. 10-methyl-trans-undec-2-enoyl-ACP:NAD+ oxidoreductase (A-specific) (EC 1.3.1.0), encoded by 1623_._13_._peg_._1031.
- Malonyl-acyl-carrierprotein- + 10-methyl-undecanoyl-ACP → CO2 + ACP + 12-methyl-3-oxo-tridecanoyl-ACP in the cytosol. 10-methyl-undecanoyl-ACP:malonyl-[acyl-carrier-protein] C-acyltransferase (decarboxylating) (EC 2.3.1.0), encoded by (1623_._13_._peg_._1021 or 1623_._13_._peg_._1408) and 1623_._13_._peg_._1025.
- NADH + H+ + 6-methyl-trans-hept-2-enoyl-ACP → NAD + 6-methyl-heptanoyl-ACP in the cytosol. 6-methyl-trans-hept-2-enoyl-ACP:NAD+ oxidoreductase (A-specific) (EC 1.3.1.0), encoded by 1623_._13_._peg_._1031.
- Malonyl-acyl-carrierprotein- + 6-methyl-heptanoyl-ACP → CO2 + ACP + 8-methyl-3-oxo-nonanoyl-ACP in the cytosol. 6-methyl-heptanoyl-ACP:malonyl-[acyl-carrier-protein] C-acyltransferase (decarboxylating) (EC 2.3.1.0), encoded by (1623_._13_._peg_._1021 or 1623_._13_._peg_._1408) and 1623_._13_._peg_._1025.
- H+ + dATP + GMP ⇌ GDP + dADP in the cytosol. guanylate kinase (GMP:dATP), encoded by 1623_._13_._peg_._402.
- NAD + 5beta-Cholestane-3alpha,7alpha,26-triol ⇌ NADH + H+ + 3alpha,7alpha-Dihydroxy-5beta-cholestan-26-al in the cytosol. rxn03282 (EC 1.1.1.1), encoded by 1623_._13_._peg_._1717 or 1623_._13_._peg_._751 or 1623_._13_._peg_._792.
- H2O + Brachiose → 2 D-Glucose in the cytosol. Isomaltose 6-alpha-D-glucanohydrolase (EC 3.2.1.10), encoded by 1623_._13_._peg_._11.
- → RNA transcription in the cytosol. RNA transcription, encoded by 1623_._13_._peg_._149 and 1623_._13_._peg_._150 and 1623_._13_._peg_._1662 and 1623_._13_._peg_._1663 and 1623_._13_._peg_._1698 and 1623_._13_._peg_._192 and 1623_._13_._peg_._326 and 1623_._13_._peg_._385 and 1623_._13_._peg_._857.
- H2O + N-Methylhexanamide ⇌ Methanamine + Hexanoate in the cytosol. N-Methylhexanamide amidohydrolase (EC 3.5.1.39), encoded by 1623_._13_._peg_._1366.
- alpha-D-Hexose 1-phosphate ⇌ alpha-D-Hexose 6-phosphate in the cytosol. alpha-D-Hexose 1-phosphate 1,6-phosphomutase (EC 5.4.2.2), encoded by 1623_._13_._peg_._1754 or 1623_._13_._peg_._514.
- 24 ATP + 24 D-Alanine + Isotetradecanoyllipoteichoic acid (n=24), linked, unsubstituted → 24 PPi + 24 AMP + 48 H+ + Isotetradecanoyllipoteichoic acid (n=24), linked, D-alanine substituted in the cytosol. isotetradecanoyl-lipoteichoic acid synthesis (n=24), unlinked, D-alanine substituted, encoded by 1623_._13_._peg_._762.
- H2O + Ala-Leu → L-Alanine + L-Leucine in the cytosol. aminopeptidase (EC 3.4.13.18), encoded by 1623_._13_._peg_._564 or 1623_._13_._peg_._1240.
- NAD + Secondary alcohol ⇌ NADH + H+ + Ketone in the cytosol. Secondary_alcohol:NAD+ oxidoreductase (EC 1.1.1.1), encoded by 1623_._13_._peg_._1717 or 1623_._13_._peg_._751 or 1623_._13_._peg_._792.
- → Protein biosynthesis in the cytosol. Protein biosynthesis, encoded by (1623_._13_._peg_._1429 or 1623_._13_._peg_._414) and (1623_._13_._peg_._356 or 1623_._13_._peg_._357) and 1623_._13_._peg_._1036 and 1623_._13_._peg_._1116 and 1623_._13_._peg_._1121 and 1623_._13_._peg_._1152 and 1623_._13_._peg_._1270 and 1623_._13_._peg_._1280 and 1623_._13_._peg_._1281 and 1623_._13_._peg_._1284 and 1623_._13_._peg_._132 and 1623_._13_._peg_._1332 and 1623_._13_._peg_._1424 and 1623_._13_._peg_._1425 and 1623_._13_._peg_._1434 and 1623_._13_._peg_._1441 and 1623_._13_._peg_._1456 and 1623_._13_._peg_._1490 and 1623_._13_._peg_._1535 and 1623_._13_._peg_._1542 and 1623_._13_._peg_._155 and 1623_._13_._peg_._156 and 1623_._13_._peg_._166 and 1623_._13_._peg_._167 and 1623_._13_._peg_._168 and 1623_._13_._peg_._1681 and 1623_._13_._peg_._1686 and 1623_._13_._peg_._1688 and 1623_._13_._peg_._169 and 1623_._13_._peg_._1697 and 1623_._13_._peg_._170 and 1623_._13_._peg_._171 and 1623_._13_._peg_._172 and 1623_._13_._peg_._173 and 1623_._13_._peg_._174 and 1623_._13_._peg_._175 and 1623_._13_._peg_._176 and 1623_._13_._peg_._177 and 1623_._13_._peg_._178 and 1623_._13_._peg_._179 and 1623_._13_._peg_._180 and 1623_._13_._peg_._181 and 1623_._13_._peg_._182 and 1623_._13_._peg_._1828 and 1623_._13_._peg_._183 and 1623_._13_._peg_._184 and 1623_._13_._peg_._185 and 1623_._13_._peg_._189 and 1623_._13_._peg_._190 and 1623_._13_._peg_._191 and 1623_._13_._peg_._193 and 1623_._13_._peg_._199 and 1623_._13_._peg_._200 and 1623_._13_._peg_._236 and 1623_._13_._peg_._241 and 1623_._13_._peg_._282 and 1623_._13_._peg_._283 and 1623_._13_._peg_._284 and 1623_._13_._peg_._323 and 1623_._13_._peg_._328 and 1623_._13_._peg_._329 and 1623_._13_._peg_._336 and 1623_._13_._peg_._355 and 1623_._13_._peg_._380 and 1623_._13_._peg_._391 and 1623_._13_._peg_._398 and 1623_._13_._peg_._426 and 1623_._13_._peg_._427 and 1623_._13_._peg_._852 and 1623_._13_._peg_._853 and 1623_._13_._peg_._855 and 1623_._13_._peg_._933 and 1623_._13_._peg_._964 and 1623_._13_._peg_._965.
- ATP + 1,2-Diisohexadecanoyl-sn-glycerol ⇌ ADP + 1,2-diisohexadecanoyl-sn-glycerol 3-phosphate in the cytosol. isohexadecanoyl-Diacylglycerol kinase (EC 2.7.1.107), encoded by 1623_._13_._peg_._332.
- CTP + 1,2-diisohexadecanoyl-sn-glycerol 3-phosphate ⇌ PPi + H+ + CDP-1,2-diisohexadecanoylglycerol in the cytosol. isohexadecanoyl-phosphatidate cytidylyltransferase (EC 2.7.7.41), encoded by 1623_._13_._peg_._958.
- L-Serine + CDP-1,2-diisohexadecanoylglycerol → CMP + 2 H+ + Diisohexadecanoylphosphatidylserine in the cytosol. isohexadecanoyl-CDPdiacylglycerol-serine O-phosphatidyltransferase (EC 2.7.8.8), encoded by 1623_._13_._peg_._1356.
- 2 H+ + Diisohexadecanoylphosphatidylserine ⇌ CO2 + Diisohexadecanoylphosphatidylethanolamine in the cytosol. isohexadecanoyl-phosphatidylserine decarboxylase (EC 4.1.1.65), encoded by 1623_._13_._peg_._1357.
- 24 ATP + 24 D-Alanine + Palmitoyllipoteichoic acid (n=24), linked, unsubstituted → 24 PPi + 24 AMP + 48 H+ + Palmitoyllipoteichoic acid (n=24), linked, D-alanine substituted in the cytosol. palmitoyl-lipoteichoic acid synthesis (n=24), unlinked, D-alanine substituted, encoded by 1623_._13_._peg_._762.
- 24 ATP + 24 D-Alanine + Isohexadecanoyllipoteichoic acid (n=24), linked, unsubstituted → 24 PPi + 24 AMP + 48 H+ + Isohexadecanoyllipoteichoic acid (n=24), linked, D-alanine substituted in the cytosol. isohexadecanoyl-lipoteichoic acid synthesis (n=24), unlinked, D-alanine substituted, encoded by 1623_._13_._peg_._762.
- 5 H2O + Dextrin → 6 D-Glucose in the cytosol. Maltodextrin glucosidase (dextrin), encoded by 1623_._13_._peg_._11.
- UDP-glucosamine ⇌ UDP-galactosamine in the cytosol. UDPglucosamine 4-epimerase (EC 5.1.3.16), encoded by 1623_._13_._peg_._1844 or 1623_._13_._peg_._775.
- H2O + 1,3-Bisphospho-D-glycerate → Phosphate + H+ + 3-Phosphoglycerate in the cytosol. 3-Phospho-D-glyceroyl phosphate phosphohydrolase (EC 3.6.1.7), encoded by 1623_._13_._peg_._1256.
- H2O + Arbutin-6P ⇌ D-glucose-6-phosphate + Quinol in the cytosol. Arbutin 6-phosphate glucohydrolase (EC 3.2.1.86), encoded by 1623_._13_._peg_._1709 or 1623_._13_._peg_._805.
- H2O + Salicin-6P → D-glucose-6-phosphate + Saligenin in the cytosol. 6-phospho-beta-glucosidase, encoded by 1623_._13_._peg_._1709 or 1623_._13_._peg_._805.
- ATP + Phycite ⇌ ADP + D-Erythritol 4-phosphate in the cytosol. ATP:erythritol 4-phosphotransferase (EC 2.7.1.27), encoded by 1623_._13_._peg_._650.
- hexadecanoyl-acp + Malonyl-acyl-carrierprotein- → CO2 + ACP + 3-Oxooctodecanoyl-ACP in the cytosol. 3-Oxooctodecanoyl-ACP:malonyl-[acyl-carrier-protein] C-acyltransferase (decarboxylating) (EC 2.3.1.0), encoded by (1623_._13_._peg_._1021 or 1623_._13_._peg_._1408) and 1623_._13_._peg_._1025.
- H2O + 5-Hydroxyisourate → CO2 + H+ + (R)-Allantoin in the cytosol. rxn04132, no gene assigned.
- ATP + Viomycin ⇌ ADP + H+ + O-Phosphoviomycin in the cytosol. ATP:viomycin O-phosphotransferase (EC 2.7.1.103), encoded by 1623_._13_._peg_._332.
- ATP + 1,2-Dianteisopentadecanoyl-sn-glycerol ⇌ ADP + 1,2-dianteisopentadecanoyl-sn-glycerol 3-phosphate in the cytosol. anteisopentadecanoyl-Diacylglycerol kinase (EC 2.7.1.107), encoded by 1623_._13_._peg_._332.
- CTP + 1,2-dianteisopentadecanoyl-sn-glycerol 3-phosphate ⇌ PPi + H+ + CDP-1,2-dianteisopentadecanoylglycerol in the cytosol. anteisopentadecanoyl-phosphatidate cytidylyltransferase (EC 2.7.7.41), encoded by 1623_._13_._peg_._958.
- L-Serine + CDP-1,2-dianteisopentadecanoylglycerol → CMP + 2 H+ + Dianteisopentadecanoylphosphatidylserine in the cytosol. anteisopentadecanoyl-CDPdiacylglycerol-serine O-phosphatidyltransferase (EC 2.7.8.8), encoded by 1623_._13_._peg_._1356.
- 2 H+ + Dianteisopentadecanoylphosphatidylserine ⇌ CO2 + Dianteisopentadecanoylphosphatidylethanolamine in the cytosol. anteisopentadecanoyl-phosphatidylserine decarboxylase (EC 4.1.1.65), encoded by 1623_._13_._peg_._1357.
- 24 ATP + 24 D-Alanine + Anteisopentadecanoyllipoteichoic acid (n=24), linked, unsubstituted → 24 PPi + 24 AMP + 47 H+ + Anteisopentadecanoyllipoteichoic acid (n=24), linked, D-alanine substituted in the cytosol. anteisopentadecanoyl-lipoteichoic acid synthesis (n=24), unlinked, D-alanine substituted, encoded by 1623_._13_._peg_._762.
- H2O + [Hydroxymethylglutaryl-CoA reductase (NADPH)] phosphate ⇌ Phosphate + H+ + [Hydroxymethylglutaryl-CoA reductase (NADPH)] in the cytosol. [Hydroxymethylglutaryl-CoA reductase (NADPH)]-phosphate phosphohydrolase (EC 3.1.3.47), encoded by 1623_._13_._peg_._92.
- ATP + Protein histidine ⇌ ADP + H+ + Protein N-pros-phosphohistidine in the cytosol. ATP:protein-L-histidine N(pi)-phosphotransferase (EC 2.7.13.1), encoded by 1623_._13_._peg_._1006 or 1623_._13_._peg_._572.
- CMP-N-acetylneuraminate + GM2 ⇌ CMP + H+ + GD2 in the cytosol. rxn06750 (EC 2.4.99.8), encoded by 1623_._13_._peg_._1233.
- NADH + H+ + 4-methyl-trans-pent-2-enoyl-ACP → NAD + 4-methyl-pentanoyl-ACP in the cytosol. 4-methyl-trans-pent-2-enoyl-ACP:NAD+ oxidoreductase (A-specific) (EC 1.3.1.0), encoded by 1623_._13_._peg_._1031.
- Malonyl-acyl-carrierprotein- + 4-methyl-pentanoyl-ACP → CO2 + ACP + 6-methyl-3-oxo-heptanoyl-ACP in the cytosol. 4-methyl-pentanoyl-ACP:malonyl-[acyl-carrier-protein] C-acyltransferase (decarboxylating) (EC 2.3.1.0), encoded by (1623_._13_._peg_._1021 or 1623_._13_._peg_._1408) and 1623_._13_._peg_._1025.
- NADH + H+ + 12-methyl-trans-tridec-2-enoyl-ACP → NAD + 12-methyl-tridecanoyl-ACP in the cytosol. 12-methyl-trans-tridec-2-enoyl-ACP:NAD+ oxidoreductase (A-specific) (EC 1.3.1.0), encoded by 1623_._13_._peg_._1031.
- Malonyl-acyl-carrierprotein- + 12-methyl-tridecanoyl-ACP → CO2 + ACP + 14-methyl-3-oxo-pentadecanoyl-ACP in the cytosol. 12-methyl-tridecanoyl-ACP:malonyl-[acyl-carrier-protein] C-acyltransferase (decarboxylating) (EC 2.3.1.0), encoded by (1623_._13_._peg_._1021 or 1623_._13_._peg_._1408) and 1623_._13_._peg_._1025.
- Protein serine ⇌ [Protein]-D-serine in the cytosol. [Protein]-L-serine epimerase (EC 5.1.1.16), encoded by 1623_._13_._peg_._890.
- CMP-N-acetylneuraminate + alpha-N-Acetylneuraminyl-2,3-beta-D-galactosyl-R ⇌ CMP + H+ + alpha-N-Acetylneuraminyl-2,8-alpha-N-acetylneuraminyl-2,3-beta-D- galactosyl-R in the cytosol. CMP-N-acetylneuraminate:alpha-N-acetylneuraminyl-2,3-beta-D-galactoside alpha-2,8-N-acetylneuraminyltransferase (EC 2.4.99.8), encoded by 1623_._13_._peg_._1233.
- 3-Lysolecithin ⇌ 2-Lysolecithin in the cytosol. Lysolecithin 2,3-acylmutase (EC 5.4.1.1), encoded by 1623_._13_._peg_._1855 or 1623_._13_._peg_._601.
- ATP + 1,2-Diacyl-sn-glycerol didodecanoyl ⇌ ADP + 1,2-didodecanoyl-sn-glycerol 3-phosphate in the cytosol. diacylglycerol kinase (n-C12:0) (EC 2.7.1.107), encoded by 1623_._13_._peg_._332.
- CTP + 1,2-didodecanoyl-sn-glycerol 3-phosphate ⇌ PPi + H+ + CDP-1,2-didodecanoylglycerol in the cytosol. CDP-diacylglycerol synthetase (n-C12:0) (EC 2.7.7.41), encoded by 1623_._13_._peg_._958.
- L-Serine + CDP-1,2-didodecanoylglycerol → CMP + 2 H+ + phosphatidylserine didodecanoyl in the cytosol. Phosphatidylserine syntase (n-C12:0) (EC 2.7.8.8), encoded by 1623_._13_._peg_._1356.
- 2 H+ + phosphatidylserine didodecanoyl ⇌ CO2 + phosphatidylethanolamine didodecanoyl in the cytosol. Phosphatidylserine decarboxylase (n-C12:0) (EC 4.1.1.65), encoded by 1623_._13_._peg_._1357.
- UDP-glucose + glucosyl-galactosyl-glucosyl-inner core oligosaccharide lipid A ⇌ UDP + glucosyl-glucosyl-galactosyl-glucosyl-inner core oligosaccharide lipid A in the cytosol. glucosyltransferase III (LPS core synthesis), encoded by 1623_._13_._peg_._1801.
- H2O + cellobiose 6-phoshate → D-Glucose + D-glucose-6-phosphate in the cytosol. 6-phospho-beta-D-glucosyl-(1->4)-D-glucose 6-phosphoglucohydrolase (EC 3.2.1.86), encoded by (1623_._13_._peg_._1709 or 1623_._13_._peg_._805) or (1623_._13_._peg_._1709 or 1623_._13_._peg_._805).
- NADH + H+ + 8-methyl-trans-non-2-enoyl-ACP → NAD + 8-methyl-nonanoyl-ACP in the cytosol. 8-methyl-trans-non-2-enoyl-ACP:NAD+ oxidoreductase (A-specific) (EC 1.3.1.0), encoded by 1623_._13_._peg_._1031.
- Malonyl-acyl-carrierprotein- + 8-methyl-nonanoyl-ACP → CO2 + ACP + 10-methyl-3-oxo-undecanoyl-ACP in the cytosol. 8-methyl-nonanoyl-ACP:malonyl-[acyl-carrier-protein] C-acyltransferase (decarboxylating) (EC 2.3.1.0), encoded by (1623_._13_._peg_._1021 or 1623_._13_._peg_._1408) and 1623_._13_._peg_._1025.
- ATP + NH3 + Undecaprenyl-diphospho-N-acetylmuramoyl--N-acetylglucosamine-L-ala-D-glu-meso-2-6-diaminopimeloyl-D-ala-D-ala → ADP + Phosphate + H+ + Undecaprenyl-diphospho-N-acetylmuramoyl-(N-acetylglucosamine)-L-alanyl-D-glutaminyl-meso-2,6-diaminopimeloyl-D-alanyl-D-alanine in the cytosol. Undecaprenyl-diphospho-N-acetylmuramoyl-(N-acetylglucosamine)- (EC 6.3.1.2), encoded by 1623_._13_._peg_._404.
- AMP + Triphosphate ⇌ ADP + PPi in the cytosol. adenylate kinase (Inorganic triphosphate), encoded by 1623_._13_._peg_._187.
- H2O + 5-Hydroxyisourate → CO2 + H+ + Allantoin in the cytosol. rxn04133, no gene assigned.
- H2O + NG,NG-Dimethyl-L-arginine → Citrulline + (CH3)2NH in the cytosol. Nomega,Nomega'-dimethyl-L-arginine dimethylamidohydrolase (EC 3.5.3.18), encoded by 1623_._13_._peg_._256.
- H2O2 + trdrd → 2 H2O + trdox in the cytosol. hydrogen peroxide reductase (thioredoxin) (EC 1.11.1.-), encoded by Thioredoxin.
- NADH + H+ + trans-Octodec-2-enoyl-ACP → NAD + Octodecanoyl-ACP in the cytosol. trans-Octodec-2-enoyl-ACP:NAD+ oxidoreductase (A-specific) (EC 1.3.1.0), encoded by 1623_._13_._peg_._1031.
- ATP + 1,2-Diisotetradecanoyl-sn-glycerol ⇌ ADP + 1,2-diisotetradecanoyl-sn-glycerol 3-phosphate in the cytosol. isotetradecanoyl-Diacylglycerol kinase (EC 2.7.1.107), encoded by 1623_._13_._peg_._332.
- CTP + 1,2-diisotetradecanoyl-sn-glycerol 3-phosphate ⇌ PPi + H+ + CDP-1,2-diisotetradecanoylglycerol in the cytosol. isotetradecanoyl-phosphatidate cytidylyltransferase (EC 2.7.7.41), encoded by 1623_._13_._peg_._958.
- L-Serine + CDP-1,2-diisotetradecanoylglycerol → CMP + 2 H+ + Diisotetradecanoylphosphatidylserine in the cytosol. isotetradecanoyl-CDPdiacylglycerol-serine O-phosphatidyltransferase (EC 2.7.8.8), encoded by 1623_._13_._peg_._1356.
- 2 H+ + Diisotetradecanoylphosphatidylserine ⇌ CO2 + Diisotetradecanoylphosphatidylethanolamine in the cytosol. isotetradecanoyl-phosphatidylserine decarboxylase (EC 4.1.1.65), encoded by 1623_._13_._peg_._1357.
- CMP-N-acetylneuraminate + GM1 ⇌ CMP + H+ + GD1b in the cytosol. rxn06759 (EC 2.4.99.8), encoded by 1623_._13_._peg_._1233.
- ATP + 1,2-Diacyl-sn-glycerol ditetradecanoyl ⇌ ADP + 1,2-ditetradecanoyl-sn-glycerol 3-phosphate in the cytosol. diacylglycerol kinase (n-C14:0) (EC 2.7.1.107), encoded by 1623_._13_._peg_._332.
- CTP + 1,2-ditetradecanoyl-sn-glycerol 3-phosphate ⇌ PPi + H+ + CDP-1,2-ditetradecanoylglycerol in the cytosol. CDP-diacylglycerol synthetase (n-C14:0) (EC 2.7.7.41), encoded by 1623_._13_._peg_._958.
- L-Serine + CDP-1,2-ditetradecanoylglycerol → CMP + 2 H+ + phosphatidylserine ditetradecanoyl in the cytosol. Phosphatidylserine syntase (n-C14:0) (EC 2.7.8.8), encoded by 1623_._13_._peg_._1356.
- 2 H+ + phosphatidylserine ditetradecanoyl ⇌ CO2 + phosphatidylethanolamine ditetradecanoyl in the cytosol. Phosphatidylserine decarboxylase (n-C14:0) (EC 4.1.1.65), encoded by 1623_._13_._peg_._1357.
- 2-Dehydropantoate ⇌ Formaldehyde + 3-Methyl-2-oxobutanoate in the cytosol. 2-dehydropantoate formaldehyde-lyase (3-methyl-2-oxobutanoate-forming) (EC 2.1.2.11, 4.1.2.12), encoded by 1623_._13_._peg_._1338.
- NAD + Formaldehyde + Mycothiol ⇌ NADH + H+ + S-Formylmycothiol in the cytosol. formaldehyde:NAD+ oxidoreductase (mycothiol-formylating) (EC 1.2.1.-, 1.2.1.66), encoded by 1623_._13_._peg_._1320.
- ATP + 1,2-Diacyl-sn-glycerol dihexadec-9-enoyl ⇌ ADP + 1,2-dihexadec-9-enoyl-sn-glycerol 3-phosphate in the cytosol. diacylglycerol kinase (n-C16:1) (EC 2.7.1.107), encoded by 1623_._13_._peg_._332.
- CTP + 1,2-dihexadec-9-enoyl-sn-glycerol 3-phosphate ⇌ PPi + H+ + CDP-1,2-dihexadec-9-enoylglycerol in the cytosol. CDP-diacylglycerol synthetase (n-C16:1) (EC 2.7.7.41), encoded by 1623_._13_._peg_._958.
- L-Serine + CDP-1,2-dihexadec-9-enoylglycerol → CMP + 2 H+ + phosphatidylserine dihexadec-9-enoyl in the cytosol. Phosphatidylserine syntase (n-C16:1) (EC 2.7.8.8), encoded by 1623_._13_._peg_._1356.
- 2 H+ + phosphatidylserine dihexadec-9-enoyl ⇌ CO2 + phosphatidylethanolamine dihexadec-9enoyl in the cytosol. Phosphatidylserine decarboxylase (n-C16:1) (EC 4.1.1.65), encoded by 1623_._13_._peg_._1357.
- O2 + 2 2-Octaprenylphenol → 2 2-Octaprenyl-6-hydroxyphenol in the cytosol. 2-octaprenylphenol hydroxylase, no gene assigned.
- UDP-glucose + 1,2-Diacyl-sn-glycerol dioctadecanoyl → UDP + Monoglucosyl-1,2 distearoylglycerol in the cytosol. stearoyl-UDP-glucosyltransferase (monoglucosyl), no gene assigned.
- UDP-glucose + Monoglucosyl-1,2 distearoylglycerol → UDP + Diglucosyl-1,2 distearoylglycerol in the cytosol. stearoyl-UDP-glucosyltransferase (diglucosyl), no gene assigned.
- 24 CDPglycerol + Diglucosyl-1,2 distearoylglycerol → 24 CMP + 24 H+ + Stearoyllipoteichoic acid (n=24), linked, unsubstituted in the cytosol. stearoyl-lipoteichoic acid synthesis (n=24), linked, unsubstituted (EC 2.7.8.12), no gene assigned.
- 24 ATP + 24 D-Alanine + Stearoyllipoteichoic acid (n=24), linked, unsubstituted → 24 PPi + 24 AMP + 48 H+ + Stearoyllipoteichoic acid (n=24), linked, D-alanine substituted in the cytosol. stearoyl-lipoteichoic acid synthesis (n=24), unlinked, D-alanine substituted, encoded by 1623_._13_._peg_._762.
- 24 UDP-glucose + Stearoyllipoteichoic acid (n=24), linked, unsubstituted → 24 UDP + Stearoyllipoteichoic acid (n=24), linked, glucose substituted in the cytosol. stearoyl-lipoteichoic acid synthesis (n=24), linked, glucose substituted (EC 2.4.1.52), no gene assigned.
- 24 UDP-N-acetylglucosamine + Stearoyllipoteichoic acid (n=24), linked, unsubstituted → 24 UDP + Stearoyllipoteichoic acid (n=24), linked, N-acetyl-D-glucosamine in the cytosol. stearoyl-lipoteichoic acid synthesis (n=24), linked, N-acetylglucosamine substituted (EC 2.7.8.-), no gene assigned.
- NAD + H+ + 2 Cob(I)yrinate diamide → NADH + 2 Cob(II)yrinate diamide in the cytosol. cob(II)yrinic acid a,c-diamide reductase, no gene assigned.
- Isopentenyldiphosphate + all-trans-Hexaprenyl diphosphate → PPi + H+ + all-trans-Heptaprenyl diphosphate in the cytosol. trans-hexaprenyltranstransferase (EC 2.5.1.-, 2.5.1.30), no gene assigned.
- Isopentenyldiphosphate + all-trans-Heptaprenyl diphosphate → PPi + H+ + Farnesylfarnesylgeraniol in the cytosol. rxn12008 (EC 2.5.1.-), no gene assigned.
- UDP-glucose + 1,2-Diisoheptadecanoyl-sn-glycerol → UDP + Monoglucosyl-1,2 diisoheptadecanoylglycerol in the cytosol. isoheptadecanoyl-UDP-glucosyltransferase (monoglucosyl), no gene assigned.
- UDP-glucose + Monoglucosyl-1,2 diisoheptadecanoylglycerol → UDP + Diglucosyl-1,2 diisoheptadecanoylglycerol in the cytosol. isoheptadecanoyl-UDP-glucosyltransferase (diglucosyl), no gene assigned.
- 24 CDPglycerol + Diglucosyl-1,2 diisoheptadecanoylglycerol → 24 CMP + 24 H+ + Isoheptadecanoyllipoteichoic acid (n=24), linked, unsubstituted in the cytosol. isoheptadecanoyl-lipoteichoic acid synthesis (n=24), linked, unsubstituted (EC 2.7.8.12), no gene assigned.
- 24 ATP + 24 D-Alanine + Isoheptadecanoyllipoteichoic acid (n=24), linked, unsubstituted → 24 PPi + 24 AMP + 48 H+ + Isoheptadecanoyllipoteichoic acid (n=24), linked, D-alanine substituted in the cytosol. isoheptadecanoyl-lipoteichoic acid synthesis (n=24), unlinked, D-alanine substituted, encoded by 1623_._13_._peg_._762.
- 24 UDP-glucose + Isoheptadecanoyllipoteichoic acid (n=24), linked, unsubstituted → 24 UDP + Isoheptadecanoyllipoteichoic acid (n=24), linked, glucose substituted in the cytosol. isoheptadecanoyl-lipoteichoic acid synthesis (n=24), linked, glucose substituted (EC 2.4.1.52), no gene assigned.
- 24 UDP-N-acetylglucosamine + Isoheptadecanoyllipoteichoic acid (n=24), linked, unsubstituted → 24 UDP + Isoheptadecanoyllipoteichoic acid (n=24), linked, N-acetyl-D-glucosamine in the cytosol. isoheptadecanoyl-lipoteichoic acid synthesis (n=24), linked, N-acetylglucosamine substituted (EC 2.7.8.-), no gene assigned.
- UDP-glucose + 1,2-Dianteisoheptadecanoyl-sn-glycerol → UDP + Monoglucosyl-1,2 dianteisoheptadecanoylglycerol in the cytosol. anteisoheptadecanoyl-UDP-glucosyltransferase (monoglucosyl), no gene assigned.
- UDP-glucose + Monoglucosyl-1,2 dianteisoheptadecanoylglycerol → UDP + Diglucosyl-1,2 dianteisoheptadecanoylglycerol in the cytosol. anteisoheptadecanoyl-UDP-glucosyltransferase (diglucosyl), no gene assigned.
- 24 CDPglycerol + Diglucosyl-1,2 dianteisoheptadecanoylglycerol → 24 CMP + 24 H+ + Anteisoheptadecanoyllipoteichoic acid (n=24), linked, unsubstituted in the cytosol. anteisoheptadecanoyl-lipoteichoic acid synthesis (n=24), linked, unsubstituted (EC 2.7.8.12), no gene assigned.
- 24 ATP + 24 D-Alanine + Anteisoheptadecanoyllipoteichoic acid (n=24), linked, unsubstituted → 24 PPi + 24 AMP + 48 H+ + Anteisoheptadecanoyllipoteichoic acid (n=24), linked, D-alanine substituted in the cytosol. anteisoheptadecanoyl-lipoteichoic acid synthesis (n=24), unlinked, D-alanine substituted, encoded by 1623_._13_._peg_._762.
- 24 UDP-N-acetylglucosamine + Anteisoheptadecanoyllipoteichoic acid (n=24), linked, unsubstituted → 24 UDP + Anteisoheptadecanoyllipoteichoic acid (n=24), linked, N-acetyl-D-glucosamine in the cytosol. anteisoheptadecanoyl-lipoteichoic acid synthesis (n=24), linked, N-acetylglucosamine substituted (EC 2.7.8.-), no gene assigned.
- 24 UDP-glucose + Anteisoheptadecanoyllipoteichoic acid (n=24), linked, unsubstituted → 24 UDP + Anteisoheptadecanoyllipoteichoic acid (n=24), linked, glucose substituted in the cytosol. anteisoheptadecanoyl-lipoteichoic acid synthesis (n=24), linked, glucose substituted (EC 2.4.1.52), no gene assigned.
- H2O + Adenosine 3-5-bisphosphate → Phosphate + AMP in the cytosol. Adenosine 3',5'-bisphosphate 3'-phosphohydrolase (EC 3.1.3.7), no gene assigned.
- H+ + ocdca + Glycerophosphoglycerol → H2O + 1-Acyl-sn-glycero-3-phosphoglycerol octadecanoyl in the cytosol. Lysophospholipase L1 (2-acylglycerophosphoglycerol, n-C18:0) (periplasm) (EC 3.1.1.5), no gene assigned.
- H+ + ocdca + 1-Acyl-sn-glycero-3-phosphoglycerol octadecanoyl → H2O + Phosphatidylglycerol dioctadecanoyl in the cytosol. Phospholipase A2 (phosphatidylglycerol, n-C18:0) (periplasm) (EC 3.1.1.4), no gene assigned.
- 2 Phosphatidylglycerol dioctadecanoyl → Glycerol + Stearoylcardiolipin (B. subtilis) in the cytosol. stearoyl-cardiolipin synthase, no gene assigned.
- H2O + 30 UDP-glucose + 30 UDP-N-acetyl-D-galactosamine → 30 UDP + 30 H+ + 30 UMP + tcam in the cytosol. TECA4S, no gene assigned.
- 45 CDPglycerol + N-Acetyl-beta-D-mannosaminyl-1,4-N-acetyl-D- glucosaminyldiphosphoundecaprenol → 45 CMP + 45 H+ + Prenol-45n teichoic acid in the cytosol. CDP-glycerol:poly(glycerophosphate) glycerophosphotransferase (EC 2.7.8.12), no gene assigned.
- 45 ATP + 45 D-Alanine + Prenol-45n teichoic acid → 45 PPi + 45 AMP + 90 H+ + Prenol-45n teichoic acid-alanine substituted in the cytosol. D-alanine-poly(phosphoribitol) ligase (EC 6.1.1.13), encoded by 1623_._13_._peg_._762 and 1623_._13_._peg_._764 and 1623_._13_._peg_._765.
- 45 UDP-glucose + Prenol-45n teichoic acid → 45 UDP + Prenol-45n teichoic acid-glucose substituted in the cytosol. Poly(glycerol-phosphate) alpha-glucosyltransferase (EC 2.4.1.52), no gene assigned.
- O2 + 2-Octaprenyl-6-methoxyphenol → H2O + 2-Octaprenyl-6-methoxy-1,4-benzoquinone in the cytosol. 2-octaprenyl-6-methoxyphenol hydroxylase, no gene assigned.
- ATP + H2CO3 + Holo-[carboxylase] ⇌ ADP + Phosphate + H+ + Carboxybiotin-carboxyl-carrier protein in the cytosol. biotin-carboxyl-carrier-protein:carbon-dioxide ligase (ADP-forming) (EC 6.3.4.14), encoded by 1623_._13_._peg_._1026 and 1623_._13_._peg_._1028 and 1623_._13_._peg_._1505.
- Acetyl-CoA + Carboxybiotin-carboxyl-carrier protein → Malonyl-CoA + Holo-[carboxylase] in the cytosol. Acetyl-CoA:carbon-dioxide ligase (ADP-forming) (EC 6.4.1.2), encoded by 1623_._13_._peg_._1029 and 1623_._13_._peg_._1030.
- ADPglucose + glycogen(n-1) ⇌ ADP + Glycogen in the cytosol. glycogen synthase (ADPGlc) (EC 2.4.1.21), encoded by 1623_._13_._peg_._1861.
- Phosphate + Glycogen ⇌ Glucose-1-phosphate + glycogen(n-1) in the cytosol. 1,4-alpha-glucan-branching enzyme, encoded by 1623_._13_._peg_._1862.
- L-Lactate + Menaquinone 8 → Pyruvate + Menaquinol 8 in the cytosol. L-Lactate dehydrogenase (menaquinone) (EC 1.1.2.3), encoded by 1623_._13_._peg_._1318 or 1623_._13_._peg_._228.
- S-Adenosyl-homocysteine + H+ + Acetaldehyde + Cobalt-precorrin 6 → H2O + S-Adenosyl-L-methionine + Cobalt-precorrin 5 in the cytosol. precorrin-5 C1-methyltransferase (EC 2.1.1.-), no gene assigned.
- S-Adenosyl-L-methionine + 2-Demethylmenaquinone 8 → S-Adenosyl-homocysteine + H+ + Menaquinone 8 in the cytosol. S-adenosylmethione:2-demethylmenaquinone methyltransferase, no gene assigned.
- S-Adenosyl-homocysteine + H+ + Menaquinone 7 → S-Adenosyl-L-methionine + 2dmmq7 in the cytosol. S-adenosylmethione:2-demthylmenaquinone methyltransferase (menaquinone 7), no gene assigned.
- NADH + CO2 + PPi + H+ + 2dmmq7 → NAD + 1-4-Dihydroxy-2-naphthoate + all-trans-Heptaprenyl diphosphate in the cytosol. 1,4-dihydroxy-2-naphthoate octaprenyltransferase, no gene assigned.
- CO2 + 2 S-Adenosyl-homocysteine + H+ + Cobalt-precorrin 8 → 2 S-Adenosyl-L-methionine + Cobalt-precorrin 6B in the cytosol. precorrin-6Y C5,15-methyltransferase (decarboxylating) (EC 2.1.1.132), no gene assigned.
- S-Adenosyl-homocysteine + Cobalt-precorrin 3 → S-Adenosyl-L-methionine + 2 H+ + Cobalt-precorrin 2 in the cytosol. Cobalt-precorrin-2 C(20)-methyltransferase (EC 2.1.1.151), no gene assigned.